One subsystem of Gut microbiome atlas model msp_0289, a genome-scale metabolic model of Fusobacterium varium (metagenomic species pangenome msp_0289): 10 reactions.
The model file names no subsystems; reactions are grouped by the subsystem or pathway that their identifiers have in BiGG, VMH, KEGG or MetaCyc, so a group may be only a fragment of its pathway.

1. GTP 7,8-8,9-dihydrolase (pyrophosphate-forming), EC 3.5.4.25
   3 H2O + GTP -> PPi + Formate + H+ + 2,5-Diamino-6-(5'-phosphoribosylamino)-4-pyrimidineone  (cytosol)

2. 2,5-Diamino-6-hydroxy-4-(5-phosphoribosylamino)-pyrimidine, EC 3.5.4.26
   H2O + H+ + 2,5-Diamino-6-(5'-phosphoribosylamino)-4-pyrimidineone -> NH3 + 5-Amino-6--5-phosphoribosylaminouracil  (cytosol)

3. 5-amino-6-(5-phosphoribitylamino)uracil:NADP+ 1'-oxidoreductase, EC 1.1.1.193
   NADPH + H+ + 5-Amino-6--5-phosphoribosylaminouracil -> NADP + 5-Amino-6--5-phosphoribitylaminouracil  (cytosol)

4. pyrimidine phosphatase, EC 3.1.3.-
   H2O + 5-Amino-6--5-phosphoribitylaminouracil -> Phosphate + H+ + 4--1-D-Ribitylamino-5-aminouracil  (cytosol)

5. 6,7-Dimethyl-8-(1-D-ribityl)lumazine:6,7-dimethyl-8-(1-D-ribityl), EC 2.5.1.9
   4--1-D-Ribitylamino-5-aminouracil + 3-4-dihydroxy-2-butanone4-phosphate <-> 2 H2O + Phosphate + H+ + 6-7-Dimethyl-8--1-D-ribityllumazine  (cytosol)

6. 6,7-Dimethyl-8-(1-D-ribityl)lumazine:6,7-dimethyl-8-(1-D-ribityl), EC 2.5.1.9
   2 6-7-Dimethyl-8--1-D-ribityllumazine -> Riboflavin + 4--1-D-Ribitylamino-5-aminouracil  (cytosol)

7. ATP:riboflavin 5'-phosphotransferase, EC 2.7.1.26
   ATP + Riboflavin -> ADP + FMN  (cytosol)

8. ATP:FMN adenylyltransferase, EC 2.7.7.2
   ATP + FMN -> PPi + FAD  (cytosol)

9. Riboflavin-5-phosphate phosphohydrolase (acid optimum), EC 3.1.3.2
   H2O + FMN -> Phosphate + H+ + Riboflavin  (cytosol)

10. 3,4-Dihydroxy-2-butanone 4-phosphate synthase, EC 4.1.99.12
   D-Ribulose5-phosphate -> Formate + H+ + 3-4-dihydroxy-2-butanone4-phosphate  (cytosol)

Subsystem: Riboflavin metabolism